One subsystem of Model Exported from COBRA Toolbox (hongzhonglu/yeast_GEM_multi_omics_analysis), a genome-scale metabolic model of Saccharomyces cerevisiae S288C: 32 reactions and 1 gene.

- diglyceride (1-16:0, 2-16:1) (s_2967) ⇌ diglyceride (1-16:0, 2-16:1) (s_2996) in the cytoplasm. diglyceride (1-16:0, 2-16:1) transport, ER membrane-Golgi membrane, no gene assigned.
- diglyceride (1-16:1, 2-16:1) (s_2969) ⇌ diglyceride (1-16:1, 2-16:1) (s_3000) in the cytoplasm. diglyceride (1-16:1, 2-16:1) transport, ER membrane-Golgi membrane, no gene assigned.
- diglyceride (1-18:0, 2-16:1) (s_2971) ⇌ diglyceride (1-18:0, 2-16:1) (s_3004) in the cytoplasm. diglyceride (1-18:0, 2-16:1) transport, ER membrane-Golgi membrane, no gene assigned.
- diglyceride (1-18:1, 2-16:1) (s_2973) ⇌ diglyceride (1-18:1, 2-16:1) (s_3008) in the cytoplasm. diglyceride (1-18:1, 2-16:1) transport, ER membrane-Golgi membrane, no gene assigned.
- diglyceride (1-16:0, 2-18:1) (s_2968) ⇌ diglyceride (1-16:0, 2-18:1) (s_2998) in the cytoplasm. diglyceride (1-16:0, 2-18:1) transport, ER membrane-Golgi membrane, no gene assigned.
- diglyceride (1-16:1, 2-18:1) (s_2970) ⇌ diglyceride (1-16:1, 2-18:1) (s_3002) in the cytoplasm. diglyceride (1-16:1, 2-18:1) transport, ER membrane-Golgi membrane, no gene assigned.
- diglyceride (1-18:0, 2-18:1) (s_2972) ⇌ diglyceride (1-18:0, 2-18:1) (s_3006) in the cytoplasm. diglyceride (1-18:0, 2-18:1) transport, ER membrane-Golgi membrane, no gene assigned.
- diglyceride (1-18:1, 2-18:1) (s_2974) ⇌ diglyceride (1-18:1, 2-18:1) (s_3010) in the cytoplasm. diglyceride (1-18:1, 2-18:1) transport, ER membrane-Golgi membrane, no gene assigned.
- phosphatidate (1-16:0, 2-16:1) (s_2954) ⇌ phosphatidate (1-16:0, 2-16:1) (s_2993) in the cytoplasm. phosphatidate (1-16:0, 2-16:1) transport, ER membrane-Golgi membrane, no gene assigned.
- phosphatidate (1-16:1, 2-16:1) (s_2956) ⇌ phosphatidate (1-16:1, 2-16:1) (s_2999) in the cytoplasm. phosphatidate (1-16:1, 2-16:1) transport, ER membrane-Golgi membrane, no gene assigned.
- phosphatidate (1-18:0, 2-16:1) (s_2958) ⇌ phosphatidate (1-18:0, 2-16:1) (s_3003) in the cytoplasm. phosphatidate (1-18:0, 2-16:1) transport, ER membrane-Golgi membrane, no gene assigned.
- phosphatidate (1-18:1, 2-16:1) (s_2960) ⇌ phosphatidate (1-18:1, 2-16:1) (s_3007) in the cytoplasm. phosphatidate (1-18:1, 2-16:1) transport, ER membrane-Golgi membrane, no gene assigned.
- phosphatidate (1-16:0, 2-18:1) (s_2955) ⇌ phosphatidate (1-16:0, 2-18:1) (s_2997) in the cytoplasm. phosphatidate (1-16:0, 2-18:1) transport, ER membrane-Golgi membrane, no gene assigned.
- phosphatidate (1-16:1, 2-18:1) (s_2957) ⇌ phosphatidate (1-16:1, 2-18:1) (s_3001) in the cytoplasm. phosphatidate (1-16:1, 2-18:1) transport, ER membrane-Golgi membrane, no gene assigned.
- phosphatidate (1-18:0, 2-18:1) (s_2959) ⇌ phosphatidate (1-18:0, 2-18:1) (s_3005) in the cytoplasm. phosphatidate (1-18:0, 2-18:1) transport, ER membrane-Golgi membrane, no gene assigned.
- phosphatidate (1-18:1, 2-18:1) (s_2961) ⇌ phosphatidate (1-18:1, 2-18:1) (s_3009) in the cytoplasm. phosphatidate (1-18:1, 2-18:1) transport, ER membrane-Golgi membrane, no gene assigned.
- 1-phosphatidyl-1D-myo-inositol (1-16:0, 2-16:1) (s_3118) ⇌ 1-phosphatidyl-1D-myo-inositol (1-16:0, 2-16:1) (s_3358) in the cytoplasm. 1-phosphatidyl-1D-myo-inositol (1-16:0, 2-16:1) transport, ER membrane-Golgi membrane, no gene assigned.
- 1-phosphatidyl-1D-myo-inositol (1-16:1, 2-16:1) (s_3119) ⇌ 1-phosphatidyl-1D-myo-inositol (1-16:1, 2-16:1) (s_3362) in the cytoplasm. 1-phosphatidyl-1D-myo-inositol (1-16:1, 2-16:1) transport, ER membrane-Golgi membrane, no gene assigned.
- 1-phosphatidyl-1D-myo-inositol (1-18:0, 2-16:1) (s_3120) ⇌ 1-phosphatidyl-1D-myo-inositol (1-18:0, 2-16:1) (s_3364) in the cytoplasm. 1-phosphatidyl-1D-myo-inositol (1-18:0, 2-16:1) transport, ER membrane-Golgi membrane, no gene assigned.
- 1-phosphatidyl-1D-myo-inositol (1-18:1, 2-16:1) (s_3121) ⇌ 1-phosphatidyl-1D-myo-inositol (1-18:1, 2-16:1) (s_3366) in the cytoplasm. 1-phosphatidyl-1D-myo-inositol (1-18:1, 2-16:1) transport, ER membrane-Golgi membrane, no gene assigned.
- 1-phosphatidyl-1D-myo-inositol (1-16:0, 2-18:1) (s_3122) ⇌ 1-phosphatidyl-1D-myo-inositol (1-16:0, 2-18:1) (s_3368) in the cytoplasm. 1-phosphatidyl-1D-myo-inositol (1-16:0, 2-18:1) transport, ER membrane-Golgi membrane, no gene assigned.
- 1-phosphatidyl-1D-myo-inositol (1-16:1, 2-18:1) (s_3123) ⇌ 1-phosphatidyl-1D-myo-inositol (1-16:1, 2-18:1) (s_3370) in the cytoplasm. 1-phosphatidyl-1D-myo-inositol (1-16:1, 2-18:1) transport, ER membrane-Golgi membrane, no gene assigned.
- 1-phosphatidyl-1D-myo-inositol (1-18:0, 2-18:1) (s_3124) ⇌ 1-phosphatidyl-1D-myo-inositol (1-18:0, 2-18:1) (s_3372) in the cytoplasm. 1-phosphatidyl-1D-myo-inositol (1-18:0, 2-18:1) transport, ER membrane-Golgi membrane, no gene assigned.
- 1-phosphatidyl-1D-myo-inositol (1-18:1, 2-18:1) (s_3125) ⇌ 1-phosphatidyl-1D-myo-inositol (1-18:1, 2-18:1) (s_3374) in the cytoplasm. 1-phosphatidyl-1D-myo-inositol (1-18:1, 2-18:1) transport, ER membrane-Golgi membrane, no gene assigned.
- phosphatidylethanolamine (1-16:0, 2-16:1) (s_3148) ⇌ phosphatidylethanolamine (1-16:0, 2-16:1) (s_3181) in the cytoplasm. phosphatidylethanolamine (1-16:0, 2-16:1) transport, Golgi membrane-ER membrane, encoded by DRS2 [YAL026C].
- phosphatidylethanolamine (1-16:1, 2-16:1) (s_3150) ⇌ phosphatidylethanolamine (1-16:1, 2-16:1) (s_3185) in the cytoplasm. phosphatidylethanolamine (1-16:1, 2-16:1) transport, Golgi membrane-ER membrane, encoded by DRS2 [YAL026C].
- phosphatidylethanolamine (1-18:0, 2-16:1) (s_3152) ⇌ phosphatidylethanolamine (1-18:0, 2-16:1) (s_3187) in the cytoplasm. phosphatidylethanolamine (1-18:0, 2-16:1) transport, Golgi membrane-ER membrane, encoded by DRS2 [YAL026C].
- phosphatidylethanolamine (1-18:1, 2-16:1) (s_3154) ⇌ phosphatidylethanolamine (1-18:1, 2-16:1) (s_3189) in the cytoplasm. phosphatidylethanolamine (1-18:1, 2-16:1) transport, Golgi membrane-ER membrane, encoded by DRS2 [YAL026C].
- phosphatidylethanolamine (1-16:0, 2-18:1) (s_3156) ⇌ phosphatidylethanolamine (1-16:0, 2-18:1) (s_3191) in the cytoplasm. phosphatidylethanolamine (1-16:0, 2-18:1) transport, Golgi membrane-ER membrane, encoded by DRS2 [YAL026C].
- phosphatidylethanolamine (1-16:1, 2-18:1) (s_3158) ⇌ phosphatidylethanolamine (1-16:1, 2-18:1) (s_3193) in the cytoplasm. phosphatidylethanolamine (1-16:1, 2-18:1) transport, Golgi membrane-ER membrane, encoded by DRS2 [YAL026C].
- phosphatidylethanolamine (1-18:0, 2-18:1) (s_3160) ⇌ phosphatidylethanolamine (1-18:0, 2-18:1) (s_3195) in the cytoplasm. phosphatidylethanolamine (1-18:0, 2-18:1) transport, Golgi membrane-ER membrane, encoded by DRS2 [YAL026C].
- phosphatidylethanolamine (1-18:1, 2-18:1) (s_3162) ⇌ phosphatidylethanolamine (1-18:1, 2-18:1) (s_3197) in the cytoplasm. phosphatidylethanolamine (1-18:1, 2-18:1) transport, Golgi membrane-ER membrane, encoded by DRS2 [YAL026C].

Subsystem: Transport [erm, gm]